AGORA2 Staphylococcus aureus A8819: Glyoxylate and dicarboxylate metabolism
Organism: Staphylococcus aureus A8819
7 reactions and 9 genes.

reaction | equation | compartment | EC | gene rule | PMID
Formate Dehydrogenase | Formate + NAD+ -> CO2 + NADH | cytosol | 1.2.1.2 | SMAG_RS05515 or SMAG_RS07685 or SMAG_RS05370 | -
Glycoaldehyde:CO2 ligase | CO2 + glycolaldehyde -> H+ + 3-hydroxypyruvate | cytosol | 4.1.1.40 | - | -
glu-L[c]:ferredoxin oxidoreductase (transaminating) | Oxidized ferredoxin + 2 L-glutamate <-> 2-Oxoglutarate + Reduced ferredoxin + L-glutamine | cytosol | 1.4.7.1 | SMAG_RS06295 | -
Glyoxylate Oxidase | glyoxylate + H2O + NAD+ -> 2 H+ + NADH + oxalate(2-) | cytosol | - | SMAG_RS16680 or SMAG_RS15465 | -
Glycolate dehydrogenase (NAD) | glyoxylate + H+ + NADH -> glycolate + NAD+ | cytosol | 1.1.1.26 | (SMAG_RS05490 or SMAG_RS09080) and (SMAG_RS09080 or SMAG_RS05490) | -
Glycolate Dehydrogenase (NADP) | glyoxylate + H+ + NADPH -> glycolate + NADP+ | cytosol | 1.1.1.79 | (SMAG_RS09080 or SMAG_RS05490) and (SMAG_RS09080 or SMAG_RS05490) | -
Phosphoglycolate Phosphatase | 2-phosphonatoglycolate(3-) + H2O -> glycolate + phosphate | cytosol | 3.1.3.18 | SMAG_RS05565 | -

Genes: SMAG_RS05515, SMAG_RS07685, SMAG_RS05370, SMAG_RS06295, SMAG_RS16680, SMAG_RS15465, SMAG_RS05490, SMAG_RS09080, SMAG_RS05565